One subsystem of Path2Models BMID000000140286, a genome-scale metabolic model of Treponema brennaborense (strain DSM 12168 / CIP 105900 / DD5/3): 3 reactions and 2 genes.
The model assigns no subsystems; reactions are grouped by the KEGG pathway of their KEGG reaction, so a group may be only a fragment of its pathway. Arrows are two-way because the pipeline did not curate directions.

- H(+) + (3E)-2-oxohex-3-enedioate <-> CO(2) + 2-Hydroxy-2,4-pentadienoate in the intracellular. 4-Oxalocrotonate carboxy-lyase (EC 4.1.1.77), no gene assigned.
- H(+) + NADH(2-) + acetyl-CoA(4-) <-> CoA + acetaldehyde + NAD(+) in the intracellular. acetaldehyde:NAD+ oxidoreductase (CoA-acetylating) (EC 1.2.1.10), encoded by MetaCyc_GHVD_2468_MONOMER.
- pyruvate + acetaldehyde <-> 4-hydroxy-2-oxopentanoate in the intracellular. 4-hydroxy-2-oxopentanoate pyruvate-lyase (acetaldehyde-forming) (EC 4.1.3.39), encoded by Trebr_0812.

Genes: Trebr_0812, MetaCyc_GHVD_2468_MONOMER

Subsystem: Dioxin degradation